A KEGG organism pathway
Organism: Staphylococcus aureus subsp. aureus USA300_TCH1516 (CA-MRSA) (Prokaryotes > Bacteria > Bacilli > Staphylococcus)
The steps and any description are KEGG's general ones. This genome's genes are matched to them by orthology.

## Genes
  USA300HOU_0774: hypothetical membrane protein [K02851; EC 2.7.8.33, 2.7.8.35]

The pathway described above: O-Antigen repeat unit biosynthesis - Staphylococcus aureus subsp. aureus USA300_TCH1516 (CA-MRSA)
KEGG pathway sax00542
Class: Metabolism > Glycan biosynthesis and metabolism
